bin47.mdl (vicru93/Community-scale-metabolic-modelling-in-AD): Arginine and proline metabolism
Organism: an organism or community that the file does not name
9 reactions and 4 genes.
The model file names no subsystems; reactions are grouped by the subsystem or pathway that their identifiers have in BiGG, VMH, KEGG or MetaCyc, so a group may be only a fragment of its pathway.

- H2O + Agmatine -> NH3 + N-Carbamoylputrescine in the cytosol. Agmatine iminohydrolase (EC 3.5.3.12), encoded by bin47.fa_assembly.RAST.CDS.217_mRNA and bin47.fa_assembly.RAST.CDS.217.
- Phosphocreatine -> Phosphate + Creatinine in the cytosol. rxn05129, no gene assigned.
- ATP + L-Glutamate -> L-Glutamyl 5-phosphate + ADP in the cytosol. ATP:L-glutamate 5-phosphotransferase (EC 2.7.2.11), no gene assigned.
- NADPH + H+ + L-Glutamyl 5-phosphate -> NADP + Phosphate + L-Glutamate5-semialdehyde in the cytosol. L-glutamate-5-semialdehyde:NADP+ 5-oxidoreductase (phosphorylating) (EC 1.2.1.41), no gene assigned.
- L-Glutamate5-semialdehyde -> H2O + H+ + 1-Pyrroline-5-carboxylate in the cytosol. L-glutamate 5-semialdehyde dehydratase (spontaneous), no gene assigned.
- NADH + 2 H+ + 1-Pyrroline-5-carboxylate -> NAD + L-Proline in the cytosol. L-Proline:NAD+ 5-oxidoreductase (EC 1.5.1.2), no gene assigned.
- L-Glutamate + L-Glutamate5-semialdehyde -> 2-Oxoglutarate + Ornithine in the cytosol. L-Ornithine:2-oxo-acid aminotransferase (EC 2.6.1.13), no gene assigned.
- Ornithine + Carbamoylphosphate -> Phosphate + H+ + Citrulline in the cytosol. Carbamoyl-phosphate:L-ornithine carbamoyltransferase (EC 2.1.3.3), encoded by bin47.fa_assembly.RAST.CDS.215 and bin47.fa_assembly.RAST.CDS.215_mRNA.
- Ornithine + H+ -> CO2 + Putrescine in the cytosol. L-ornithine carboxy-lyase (putrescine-forming) (EC 4.1.1.17), no gene assigned.